# Microbial metabolism in diverse environments - Streptococcus pluranimalium
KEGG pathway splr01120
Organism: Streptococcus pluranimalium (Prokaryotes > Bacteria > Bacilli > Streptococcus)
Genes are placed on KEGG's reference pathway by orthology. The organism may not use every step.
Class: Pathway map

[Pentose phosphate pathway, non-oxidative phase, fructose-6P => ribose-5P (module M00007, complete in this genome)]
Step 1: D-Fructose 6-phosphate + D-Glyceraldehyde 3-phosphate <=> D-Erythrose 4-phosphate + D-Xylulose 5-phosphate (R01067, EC 2.2.1.1). Catalysed by transketolase: tkt (C0J00_01805), C0J00_09680, C0J00_09685.
Step 2: D-Erythrose 4-phosphate + D-Fructose 6-phosphate <=> Sedoheptulose 7-phosphate + D-Glyceraldehyde 3-phosphate. Sedoheptulose 7-phosphate + D-Glyceraldehyde 3-phosphate <=> D-Erythrose 4-phosphate + D-Fructose 6-phosphate (R08575, EC 2.2.1.2). Catalysed by transaldolase: fsa (C0J00_01800).
Step 3: Sedoheptulose 7-phosphate + D-Glyceraldehyde 3-phosphate <=> D-Ribose 5-phosphate + D-Xylulose 5-phosphate (R01641, EC 2.2.1.1). Catalysed by transketolase: tkt, C0J00_09680, C0J00_09685.
Step 4: D-Xylulose 5-phosphate <=> D-Ribulose 5-phosphate. D-Ribulose 5-phosphate <=> D-Xylulose 5-phosphate (R01529, EC 5.1.3.1). Catalysed by ribulose-phosphate 3-epimerase: rpe (C0J00_00890), C0J00_09275.
Step 5: D-Ribulose 5-phosphate <=> D-Ribose 5-phosphate. D-Ribose 5-phosphate <=> D-Ribulose 5-phosphate (R01056, EC 5.3.1.6). Catalysed by ribose 5-phosphate isomerase A: C0J00_04530; ribose 5-phosphate isomerase B: rpiB (C0J00_00895).

[Phosphate acetyltransferase-acetate kinase pathway, acetyl-CoA => acetate (module M00579, complete in this genome)]
Step 1: Acetyl-CoA <=> Acetyl phosphate. Acetyl-CoA + Orthophosphate <=> CoA + Acetyl phosphate (R00230, EC 2.3.1.8). Catalysed by phosphate acetyltransferase: pta (C0J00_05460).
Step 2: Acetyl phosphate <=> Acetate. ATP + Acetate <=> ADP + Acetyl phosphate (R00315, EC 2.7.2.1). Catalysed by acetate kinase: C0J00_00825.

[Reductive pentose phosphate cycle (Calvin cycle) (module M00165, partly present)]
Step 1: CO2 + D-Ribulose 1,5-bisphosphate <=> 3-Phospho-D-glycerate. Reaction R00024. No gene is listed for this step.
Step 2: 3-Phospho-D-glycerate <=> 3-Phospho-D-glyceroyl phosphate. ATP + 3-Phospho-D-glycerate <=> ADP + 3-Phospho-D-glyceroyl phosphate (R01512, EC 2.7.2.3). Catalysed by phosphoglycerate kinase: pgk (C0J00_09205).
Step 3: 3-Phospho-D-glyceroyl phosphate <=> D-Glyceraldehyde 3-phosphate. D-Glyceraldehyde 3-phosphate + Orthophosphate + NAD+ <=> 3-Phospho-D-glyceroyl phosphate + NADH + H+ (R01061, EC 1.2.1.12). Catalysed by glyceraldehyde 3-phosphate dehydrogenase (phosphorylating): gap (C0J00_09220).
Step 4: D-Glyceraldehyde 3-phosphate <=> Glycerone phosphate (R01015, EC 5.3.1.1). Catalysed by triosephosphate isomerase (TIM): C0J00_06930.
Step 5: D-Glyceraldehyde 3-phosphate + Glycerone phosphate <=> D-Fructose 1,6-bisphosphate. D-Fructose 1,6-bisphosphate <=> Glycerone phosphate + D-Glyceraldehyde 3-phosphate (R01068, EC 4.1.2.13). Catalysed by fructose-bisphosphate aldolase, class II: fba (C0J00_08850).
Step 6: D-Fructose 1,6-bisphosphate <=> D-Fructose 6-phosphate. Reaction R00762. No gene is listed for this step.
Step 7: D-Fructose 6-phosphate + D-Glyceraldehyde 3-phosphate <=> D-Erythrose 4-phosphate + D-Xylulose 5-phosphate. Reaction R01067 (tkt, C0J00_09680, C0J00_09685), as in step 1 of module M00007.
Step 8: D-Erythrose 4-phosphate + Glycerone phosphate <=> Sedoheptulose 1,7-bisphosphate. Sedoheptulose 1,7-bisphosphate <=> Glycerone phosphate + D-Erythrose 4-phosphate (R01829, EC 4.1.2.13). Catalysed by fructose-bisphosphate aldolase, class II: fba.
Step 9: From the product of step 7: D-Erythrose 4-phosphate + D-Fructose 6-phosphate <=> Sedoheptulose 7-phosphate + D-Glyceraldehyde 3-phosphate. Reaction R08575 (fsa), as in step 2 of module M00007.
Step 10: From the product of step 8: Sedoheptulose 1,7-bisphosphate <=> Sedoheptulose 7-phosphate. Reaction R01845. No gene is listed for this step.
Step 11: Sedoheptulose 7-phosphate + D-Glyceraldehyde 3-phosphate <=> D-Ribose 5-phosphate + D-Xylulose 5-phosphate. Reaction R01641 (tkt, C0J00_09680, C0J00_09685), as in step 3 of module M00007.
Step 12: D-Ribose 5-phosphate <=> D-Ribulose 5-phosphate. Reaction R01056 (C0J00_04530, rpiB), as in step 5 of module M00007.
Step 13: From the product of step 11: D-Xylulose 5-phosphate <=> D-Ribulose 5-phosphate. Reaction R01529 (rpe, C0J00_09275), as in step 4 of module M00007.
Step 14: D-Ribulose 5-phosphate <=> D-Ribulose 1,5-bisphosphate. Reaction R01523. No gene is listed for this step.

[Pentose phosphate pathway (Pentose phosphate cycle) (module M00004, partly present)]
Step 1: beta-D-Glucose 6-phosphate <=> D-Glucono-1,5-lactone 6-phosphate. Reaction R02736 or R10907. No gene is listed for this step.
Step 2: D-Glucono-1,5-lactone 6-phosphate <=> 6-Phospho-D-gluconate. D-Glucono-1,5-lactone 6-phosphate + H2O <=> 6-Phospho-D-gluconate (R02035, EC 3.1.1.31). Catalysed by 6-phosphogluconolactonase: C0J00_05815.
Step 3: 6-Phospho-D-gluconate <=> D-Ribulose 5-phosphate. Reaction R01528 or R10221. No gene is listed for this step.
Step 4: D-Ribulose 5-phosphate <=> D-Xylulose 5-phosphate. Reaction R01529 (rpe, C0J00_09275), as in step 4 of module M00007.
Step 5: From the product of step 3: D-Ribulose 5-phosphate <=> D-Ribose 5-phosphate. Reaction R01056 (C0J00_04530, rpiB), as in step 5 of module M00007.
Step 6: D-Ribose 5-phosphate + D-Xylulose 5-phosphate <=> Sedoheptulose 7-phosphate + D-Glyceraldehyde 3-phosphate. Reaction R01641 (tkt, C0J00_09680, C0J00_09685), as in step 3 of module M00007.
Step 7: Sedoheptulose 7-phosphate + D-Glyceraldehyde 3-phosphate <=> D-Erythrose 4-phosphate + D-Fructose 6-phosphate. Reaction R08575 (fsa), as in step 2 of module M00007.
Step 8: D-Erythrose 4-phosphate + D-Xylulose 5-phosphate <=> D-Fructose 6-phosphate + D-Glyceraldehyde 3-phosphate. Reaction R01067 (tkt, C0J00_09680, C0J00_09685), as in step 1 of module M00007.
Step 9: D-Fructose 6-phosphate <=> alpha-D-Glucose 6-phosphate. alpha-D-Glucose 6-phosphate <=> D-Fructose 6-phosphate (R13199, EC 5.3.1.9). Catalysed by glucose-6-phosphate isomerase: C0J00_09975.
Step 10: alpha-D-Glucose 6-phosphate <=> beta-D-Glucose 6-phosphate (R02739, EC 5.3.1.9). Catalysed by glucose-6-phosphate isomerase: C0J00_09975.

[C4-dicarboxylic acid cycle, phosphoenolpyruvate carboxykinase type (module M00170, partly present)]
Step 1: Phosphoenolpyruvate <=> Oxaloacetate. Orthophosphate + Oxaloacetate <=> H2O + Phosphoenolpyruvate + CO2 (R00345, EC 4.1.1.31). Catalysed by phosphoenolpyruvate carboxylase: C0J00_06945.
Step 2: Oxaloacetate <=> L-Aspartate. Reaction R00355. No gene is listed for this step.
Step 3: L-Aspartate <=> Oxaloacetate. Reaction R00355. No gene is listed for this step.
Step 4: Oxaloacetate <=> Phosphoenolpyruvate. ATP + Oxaloacetate <=> ADP + Phosphoenolpyruvate + CO2 (R00341, EC 4.1.1.49). Catalysed by phosphoenolpyruvate carboxykinase (ATP): C0J00_09750.

[Further reactions]
  Acetyl-CoA <=> Malonyl-CoA. ATP + Acetyl-CoA + HCO3- <=> ADP + Orthophosphate + Malonyl-CoA (R00742, EC 6.4.1.2). Catalysed by acetyl-CoA carboxylase, biotin carboxylase subunit: accC (C0J00_01605); acetyl-CoA carboxylase carboxyl transferase subunit alpha: C0J00_01615; acetyl-CoA carboxylase carboxyl transferase subunit beta: C0J00_01610; acetyl-CoA carboxylase biotin carboxyl carrier protein: C0J00_01595.
  Propenoyl-CoA <=> Propanoyl-CoA. Propanoyl-CoA + NADP+ <=> Propenoyl-CoA + NADPH + H+ (R00919, EC 1.3.1.-). Catalysed by acrylyl-CoA reductase (NADPH): C0J00_01140.
  2-Hydroxymuconate <=> gamma-Oxalocrotonate (R03966, EC 5.3.2.6). Catalysed by 4-oxalocrotonate tautomerase: C0J00_05245.
  Acetaldehyde <=> Acetyl-CoA. Acetaldehyde + CoA + NAD+ <=> Acetyl-CoA + NADH + H+ (R00228, EC 1.2.1.10). Catalysed by acetaldehyde dehydrogenase / alcohol dehydrogenase: C0J00_00460.
  2-Hydroxy-5-methyl-cis,cis-muconate <=> 2-Oxo-5-methyl-cis-muconate (R05389, EC 5.3.2.6). Catalysed by 4-oxalocrotonate tautomerase: C0J00_05245.
  2-Oxoglutarate <=> L-Glutamate. L-Glutamate + NADP+ + H2O <=> 2-Oxoglutarate + Ammonia + NADPH + H+ (R00248, EC 1.4.1.4). Catalysed by glutamate dehydrogenase (NADP+): C0J00_03675.
  5-Oxopentanoate <=> Glutarate. 5-Oxopentanoate + NAD+ + H2O <=> Glutarate + NADH + H+ (R02401, EC 1.2.1.20). Catalysed by succinate-semialdehyde dehydrogenase / glutarate-semialdehyde dehydrogenase: C0J00_02700.
  Glycine <=> L-Serine. 5,10-Methylenetetrahydrofolate + Glycine + H2O <=> Tetrahydrofolate + L-Serine (R00945, EC 2.1.2.1). Catalysed by glycine hydroxymethyltransferase: glyA (C0J00_05215).
  D-Glycerate <=> 2-Phospho-D-glycerate. D-Glycerate + ATP <=> 2-Phospho-D-glycerate + ADP (R08572, EC 2.7.1.165). Catalysed by glycerate 2-kinase: C0J00_09745.
  2-Phospho-D-glycerate <=> Phosphoenolpyruvate. 2-Phospho-D-glycerate <=> Phosphoenolpyruvate + H2O (R00658, EC 4.2.1.11). Catalysed by enolase 1/2/3: C0J00_03120.
  Formate + Tetrahydrofolate <=> 10-Formyltetrahydrofolate. Tetrahydrofolate + Formate + ATP <=> ADP + Orthophosphate + 10-Formyltetrahydrofolate (R00943, EC 6.3.4.3). Catalysed by formate--tetrahydrofolate ligase: C0J00_05160.
  10-Formyltetrahydrofolate <=> 5,10-Methenyltetrahydrofolate. 5,10-Methenyltetrahydrofolate + H2O <=> 10-Formyltetrahydrofolate + H+ (R01655, EC 3.5.4.9). Catalysed by methylenetetrahydrofolate dehydrogenase (NADP+) / methenyltetrahydrofolate cyclohydrolase: C0J00_07520.
  5,10-Methenyltetrahydrofolate <=> 5,10-Methylenetetrahydrofolate. 5,10-Methylenetetrahydrofolate + NADP+ <=> 5,10-Methenyltetrahydrofolate + NADPH (R01220, EC 1.5.1.5). Catalysed by methylenetetrahydrofolate dehydrogenase (NADP+) / methenyltetrahydrofolate cyclohydrolase: C0J00_07520.
  L-Aspartate <=> 4-Phospho-L-aspartate. ATP + L-Aspartate <=> ADP + 4-Phospho-L-aspartate (R00480, EC 2.7.2.4). Catalysed by aspartate kinase: C0J00_01550.
  4-Phospho-L-aspartate <=> L-Aspartate 4-semialdehyde. L-Aspartate 4-semialdehyde + Orthophosphate + NADP+ <=> 4-Phospho-L-aspartate + NADPH + H+ (R02291, EC 1.2.1.11). Catalysed by aspartate-semialdehyde dehydrogenase: C0J00_05135.
  Ascorbate <=> L-Ascorbate 6-phosphate. Protein N(pi)-phospho-L-histidine + Ascorbate <=> Protein histidine + L-Ascorbate 6-phosphate (R07671, EC 2.7.1.194). Catalysed by ascorbate PTS system EIIA or EIIAB component: C0J00_09700; ascorbate PTS system EIIB component: C0J00_09695; ascorbate PTS system EIIC component: C0J00_09690.
  D-Fructose 6-phosphate <=> D-Fructose 1,6-bisphosphate. ATP + D-Fructose 6-phosphate <=> ADP + D-Fructose 1,6-bisphosphate (R00756, EC 2.7.1.11). Catalysed by 6-phosphofructokinase 1: pfkA (C0J00_04685).
  Pyruvate <=> Phosphoenolpyruvate. ATP + Pyruvate <=> ADP + Phosphoenolpyruvate (R00200, EC 2.7.1.40). Catalysed by pyruvate kinase: pyk (C0J00_04690).
  Pyruvate <=> Acetyl-CoA. Pyruvate + CoA + NAD+ <=> Acetyl-CoA + CO2 + NADH + H+ (R00209, EC 1.2.1.104). Catalysed by pyruvate dehydrogenase E1 component subunit alpha: C0J00_09605; pyruvate dehydrogenase E1 component subunit beta: C0J00_09600; dihydrolipoyl dehydrogenase: lpdA (C0J00_09590); pyruvate dehydrogenase E2 component (dihydrolipoyllysine-residue acetyltransferase): C0J00_09595.
  Pyruvate <=> Acetyl-CoA. Acetyl-CoA + Formate <=> CoA + Pyruvate (R00212, EC 2.3.1.54). Catalysed by formate C-acetyltransferase: pflB (C0J00_09030).
  Succinate semialdehyde <=> Succinate. Succinate semialdehyde + NAD+ + H2O <=> Succinate + NADH + H+ (R00713, EC 1.2.1.16). Catalysed by succinate-semialdehyde dehydrogenase / glutarate-semialdehyde dehydrogenase: C0J00_02700.
  Succinate semialdehyde <=> Succinate. Succinate semialdehyde + NADP+ + H2O <=> Succinate + NADPH + H+ (R00714, EC 1.2.1.16, 1.2.1.79). Catalysed by succinate-semialdehyde dehydrogenase / glutarate-semialdehyde dehydrogenase: C0J00_02700.
  2-Oxoglutarate <=> Succinyl-CoA. 2-Oxoglutarate + CoA + NAD+ <=> Succinyl-CoA + CO2 + NADH + H+ (R08549, EC 1.2.1.105). Catalysed by dihydrolipoyl dehydrogenase: lpdA.
  Isocitrate <=> 2-Oxoglutarate. Isocitrate + NAD+ <=> 2-Oxoglutarate + CO2 + NADH + H+ (R00709, EC 1.1.1.41). Catalysed by isocitrate dehydrogenase (NAD+): C0J00_08685.
  D-Glyceraldehyde 3-phosphate <=> 3-Phospho-D-glycerate. D-Glyceraldehyde 3-phosphate + NADP+ + H2O <=> 3-Phospho-D-glycerate + NADPH + H+ (R01058, EC 1.2.1.9). Catalysed by glyceraldehyde-3-phosphate dehydrogenase (NADP+): C0J00_02950.
  D-Fructose 6-phosphate <=> D-Erythrose 4-phosphate. D-Fructose 6-phosphate + Orthophosphate <=> Acetyl phosphate + D-Erythrose 4-phosphate + H2O (R00761, EC 4.1.2.22). Catalysed by xylulose-5-phosphate/fructose-6-phosphate phosphoketolase: C0J00_01645.
  D-Ribose 5-phosphate <=> 5-Phospho-alpha-D-ribose 1-diphosphate. ATP + D-Ribose 5-phosphate <=> AMP + 5-Phospho-alpha-D-ribose 1-diphosphate (R01049, EC 2.7.6.1). Catalysed by ribose-phosphate pyrophosphokinase: C0J00_00290, C0J00_05490.
  Glutaconyl-1-CoA <=> Crotonoyl-CoA. Glutaconyl-1-CoA <=> Crotonoyl-CoA + CO2 (R03028, EC 1.3.8.6, 7.2.4.5). Catalysed by carboxybiotin decarboxylase: C0J00_06760; glutaconyl-CoA/methylmalonyl-CoA decarboxylase subunit gamma: C0J00_06765.
  L-Serine <=> O-Acetyl-L-serine. L-Serine + Acetyl-CoA <=> O-Acetyl-L-serine + CoA (R00586, EC 2.3.1.30). Catalysed by serine O-acetyltransferase: cysE (C0J00_09510).
  Hydrogen sulfide + O-Acetyl-L-serine <=> Acetate + L-Cysteine. O-Acetyl-L-serine + Hydrogen sulfide <=> L-Cysteine + Acetate (R00897, EC 2.5.1.47). Catalysed by cysteine synthase: cysK (C0J00_07920).
  L-Serine <=> 5,10-Methylenetetrahydromethanopterin. L-Serine + 5,6,7,8-Tetrahydromethanopterin <=> 5,10-Methylenetetrahydromethanopterin + Glycine + H2O (R09099, EC 2.1.2.1). Catalysed by glycine hydroxymethyltransferase: glyA.
  2-Phospho-D-glycerate <=> 3-Phospho-D-glycerate (R01518, EC 5.4.2.11). Catalysed by 2,3-bisphosphoglycerate-dependent phosphoglycerate mutase: C0J00_07430, C0J00_10270.
  alpha-D-Glucose 6-phosphate <=> beta-D-Fructose 6-phosphate (R02740, EC 5.3.1.9). Catalysed by glucose-6-phosphate isomerase: C0J00_09975.
  S-Formylglutathione <=> Formate. S-Formylglutathione + H2O <=> Formate + Glutathione (R00527, EC 3.1.2.12). Catalysed by S-formylglutathione hydrolase: fghA (C0J00_01730).
  L-Aspartate 4-semialdehyde <=> (2S,4S)-4-Hydroxy-2,3,4,5-tetrahydrodipicolinate. L-Aspartate 4-semialdehyde + Pyruvate <=> (2S,4S)-4-Hydroxy-2,3,4,5-tetrahydrodipicolinate + H2O (R10147, EC 4.3.3.7). Catalysed by 4-hydroxy-tetrahydrodipicolinate synthase: C0J00_05130.
  2-Oxohept-3-enedioate <=> 2,4-Dihydroxyhept-2-enedioate. 2-Oxohept-3-enedioate + H2O <=> 2,4-Dihydroxyhept-2-enedioate (R04132, EC 4.2.1.-). Catalysed by 2-oxo-hept-3-ene-1,7-dioate hydratase: C0J00_05100.
  Ammonia <=> L-Glutamine. ATP + L-Glutamate + Ammonia <=> ADP + Orthophosphate + L-Glutamine (R00253, EC 6.3.1.2). Catalysed by glutamine synthetase: glnA (C0J00_09185).
  Acrylic acid <=> Acrylamide. Acrylic acid + Ammonia <=> Acrylamide + H2O (R05551, EC 3.5.1.4). Catalysed by amidase: C0J00_03680, C0J00_04575.
  3'-Phosphoadenylyl sulfate <=> Adenylyl sulfate. 3'-Phosphoadenylyl sulfate + H2O <=> Adenylyl sulfate + Orthophosphate (R00508, EC 3.1.3.7). Catalysed by bifunctional oligoribonuclease and PAP phosphatase NrnA: C0J00_03045.
  O-Succinyl-L-homoserine + Hydrogen sulfide <=> L-Homocysteine + Succinate (R01288, EC 2.5.1.48). Catalysed by cystathionine gamma-synthase: C0J00_02260.
  Thiosulfate <=> Sulfite. Thiosulfate + Cyanide ion <=> Sulfite + Thiocyanate (R01931, EC 2.8.1.1). Catalysed by thiosulfate sulfurtransferase: C0J00_06815.
  Carbamoyl phosphate <=> Ammonia + CO2. ATP + Ammonia + HCO3- <=> ADP + Carbamoyl phosphate + H2O (R00150, EC 2.7.2.2). Catalysed by carbamate kinase: arcC (C0J00_10360).
  D-Glucose 1-phosphate <=> UDP-glucose. UTP + D-Glucose 1-phosphate <=> Diphosphate + UDP-glucose (R00289, EC 2.7.7.9). Catalysed by UTP--glucose-1-phosphate uridylyltransferase: galU (C0J00_01340).
  O-Phospho-L-serine <=> L-Serine. O-Phospho-L-serine + H2O <=> L-Serine + Orthophosphate (R00582, EC 3.1.3.3). Catalysed by phosphoserine phosphatase: serB (C0J00_04400).
  (R)-Lactate <=> Pyruvate. (R)-Lactate + NAD+ <=> Pyruvate + NADH + H+ (R00704, EC 1.1.1.28). Catalysed by D-lactate dehydrogenase: C0J00_04935.
  Ethanol <=> Acetaldehyde. Ethanol + NAD+ <=> Acetaldehyde + NADH + H+ (R00754, EC 1.1.1.1). Catalysed by acetaldehyde dehydrogenase / alcohol dehydrogenase: C0J00_00460.
  D-Fructose 1-phosphate <=> Glycerone phosphate. D-Fructose 1-phosphate <=> Glycerone phosphate + D-Glyceraldehyde (R02568, EC 4.1.2.13). Catalysed by fructose-bisphosphate aldolase, class II: fba.
  alpha-D-Glucose <=> beta-D-Glucose (R01602, EC 5.1.3.3). Catalysed by aldose 1-epimerase: C0J00_01240.
  beta-D-Glucose <=> beta-D-Glucose 6-phosphate. ATP + beta-D-Glucose <=> ADP + beta-D-Glucose 6-phosphate (R01600, EC 2.7.1.2). Catalysed by glucokinase: C0J00_07645.
  alpha-D-Glucose <=> alpha-D-Glucose 6-phosphate. ATP + alpha-D-Glucose <=> ADP + alpha-D-Glucose 6-phosphate (R01786, EC 2.7.1.2). Catalysed by glucokinase: C0J00_07645.
  D-Glucose 1-phosphate <=> alpha-D-Glucose 6-phosphate (R00959, EC 5.4.2.2). Catalysed by phosphoglucomutase: C0J00_05190.
  Butanal <=> Butanoyl-CoA. Butanal + CoA + NAD+ <=> Butanoyl-CoA + NADH + H+ (R01172, EC 1.2.1.10). Catalysed by acetaldehyde dehydrogenase / alcohol dehydrogenase: C0J00_00460.
  Benzoyl phosphate <=> Benzoate. Benzoyl phosphate + H2O <=> Benzoate + Orthophosphate (R01421, EC 3.6.1.7). Catalysed by acylphosphatase: C0J00_02015.
  Pyridoxamine <=> Pyridoxal. Pyridoxamine + H2O + Oxygen <=> Pyridoxal + Ammonia + Hydrogen peroxide (R01710, EC 1.4.3.5). Catalysed by pyridoxamine 5'-phosphate oxidase: C0J00_08255.
  Pyridoxine <=> Pyridoxal. Pyridoxine + Oxygen <=> Pyridoxal + Hydrogen peroxide (R01711, EC 1.4.3.5). Catalysed by pyridoxamine 5'-phosphate oxidase: C0J00_08255.
  L-Homoserine <=> O-Phospho-L-homoserine. ATP + L-Homoserine <=> ADP + O-Phospho-L-homoserine (R01771, EC 2.7.1.39). Catalysed by homoserine kinase: C0J00_04295.
  O-Phospho-L-homoserine <=> L-Threonine. O-Phospho-L-homoserine + H2O <=> L-Threonine + Orthophosphate (R01466, EC 4.2.3.1). Catalysed by threonine synthase: C0J00_00470.
  L-Threonine <=> Glycine. L-Threonine <=> Glycine + Acetaldehyde (R00751, EC 4.1.2.48). Catalysed by threonine aldolase: C0J00_09140.
  L-Homoserine <=> L-Aspartate 4-semialdehyde. L-Homoserine + NAD+ <=> L-Aspartate 4-semialdehyde + NADH + H+ (R01773, EC 1.1.1.3). Catalysed by homoserine dehydrogenase: C0J00_04290.
  L-Homoserine <=> L-Aspartate 4-semialdehyde. L-Homoserine + NADP+ <=> L-Aspartate 4-semialdehyde + NADPH + H+ (R01775, EC 1.1.1.3). Catalysed by homoserine dehydrogenase: C0J00_04290.
  L-Homoserine <=> O-Succinyl-L-homoserine. Succinyl-CoA + L-Homoserine <=> CoA + O-Succinyl-L-homoserine (R01777, EC 2.3.1.46). Catalysed by homoserine O-succinyltransferase/O-acetyltransferase: C0J00_05880.
  L-Rhamnulose 1-phosphate <=> (S)-Lactaldehyde + Glycerone phosphate. L-Rhamnulose 1-phosphate <=> Glycerone phosphate + (S)-Lactaldehyde (R02263, EC 4.1.2.19). Catalysed by rhamnulose-1-phosphate aldolase: C0J00_01650.
  (S)-Lactate <=> Pyruvate. (S)-Lactate + NAD+ <=> Pyruvate + NADH + H+ (R00703, EC 1.1.1.27). Catalysed by L-lactate dehydrogenase: C0J00_05125, C0J00_06515.
  N-Succinyl-LL-2,6-diaminoheptanedioate <=> LL-2,6-Diaminoheptanedioate. N-Succinyl-LL-2,6-diaminoheptanedioate + H2O <=> Succinate + LL-2,6-Diaminoheptanedioate (R02734, EC 3.5.1.18). Catalysed by succinyl-diaminopimelate desuccinylase: C0J00_01895.
  meso-2,6-Diaminoheptanedioate <=> L-Lysine. meso-2,6-Diaminoheptanedioate <=> L-Lysine + CO2 (R00451, EC 4.1.1.20). Catalysed by diaminopimelate decarboxylase: C0J00_01655.
  D-Fructose <=> D-Fructose 1-phosphate. Protein N(pi)-phospho-L-histidine + D-Fructose <=> Protein histidine + D-Fructose 1-phosphate (R03232, EC 2.7.1.202). Catalysed by fructose PTS system EIIA component: C0J00_01775; fructose PTS system EIIB component: C0J00_01780; fructose PTS system EIIBC or EIIC component: C0J00_01785, C0J00_03395, C0J00_03400.
  D-Allose 6-phosphate <=> D-Allulose 6-phosphate (R09030, EC 5.3.1.6). Catalysed by ribose 5-phosphate isomerase B: rpiB.
  O-Phospho-L-serine <=> 3-Phosphonooxypyruvate. O-Phospho-L-serine + 2-Oxoglutarate <=> 3-Phosphonooxypyruvate + L-Glutamate (R04173, EC 2.6.1.52). Catalysed by phosphoserine aminotransferase: C0J00_02350.
  2,3,4,5-Tetrahydrodipicolinate <=> (2S,4S)-4-Hydroxy-2,3,4,5-tetrahydrodipicolinate. 2,3,4,5-Tetrahydrodipicolinate + NAD+ + H2O <=> (2S,4S)-4-Hydroxy-2,3,4,5-tetrahydrodipicolinate + NADH + H+ (R04198, EC 1.17.1.8). Catalysed by 4-hydroxy-tetrahydrodipicolinate reductase: C0J00_03425.
  2,3,4,5-Tetrahydrodipicolinate <=> (2S,4S)-4-Hydroxy-2,3,4,5-tetrahydrodipicolinate. 2,3,4,5-Tetrahydrodipicolinate + NADP+ + H2O <=> (2S,4S)-4-Hydroxy-2,3,4,5-tetrahydrodipicolinate + NADPH + H+ (R04199, EC 1.17.1.8). Catalysed by 4-hydroxy-tetrahydrodipicolinate reductase: C0J00_03425.
  2,3,4,5-Tetrahydrodipicolinate <=> N-Succinyl-2-L-amino-6-oxoheptanedioate. Succinyl-CoA + 2,3,4,5-Tetrahydrodipicolinate + H2O <=> CoA + N-Succinyl-2-L-amino-6-oxoheptanedioate (R04365, EC 2.3.1.117). Catalysed by 2,3,4,5-tetrahydropyridine-2,6-dicarboxylate N-succinyltransferase: dapD (C0J00_10025).
  trans-3-Chloro-2-propene-1-ol <=> trans-3-Chloroallyl aldehyde. trans-3-Chloro-2-propene-1-ol + NAD+ <=> trans-3-Chloroallyl aldehyde + NADH + H+ (R05233, EC 1.1.1.1). Catalysed by acetaldehyde dehydrogenase / alcohol dehydrogenase: C0J00_00460.
  cis-3-Chloro-2-propene-1-ol <=> cis-3-Chloroallyl aldehyde. cis-3-Chloro-2-propene-1-ol + NAD+ <=> cis-3-Chloroallyl aldehyde + NADH + H+ (R05234, EC 1.1.1.1). Catalysed by acetaldehyde dehydrogenase / alcohol dehydrogenase: C0J00_00460.
  1-Hydroxymethylnaphthalene <=> 1-Naphthaldehyde. 1-Hydroxymethylnaphthalene + NAD+ <=> 1-Naphthaldehyde + NADH + H+ (R06917, EC 1.1.1.1). Catalysed by acetaldehyde dehydrogenase / alcohol dehydrogenase: C0J00_00460.
  (2-Naphthyl)methanol <=> 2-Naphthaldehyde. (2-Naphthyl)methanol + NAD+ <=> 2-Naphthaldehyde + NADH + H+ (R06927, EC 1.1.1.1). Catalysed by acetaldehyde dehydrogenase / alcohol dehydrogenase: C0J00_00460.
  2-Phenylacetamide <=> Phenylacetic acid. 2-Phenylacetamide + H2O <=> Phenylacetic acid + Ammonia (R02540, EC 3.5.1.4). Catalysed by amidase: C0J00_03680, C0J00_04575.
  Benzamide <=> Benzoate. Benzamide + H2O <=> Benzoate + Ammonia (R05590, EC 3.5.1.4). Catalysed by amidase: C0J00_03680, C0J00_04575.
  scyllo-Inositol <=> 2,4,6/3,5-Pentahydroxycyclohexanone. scyllo-Inositol + NADP+ <=> 2,4,6/3,5-Pentahydroxycyclohexanone + NADPH + H+ (R09954, EC 1.1.1.-). Catalysed by scyllo-inositol 2-dehydrogenase (NADP+): C0J00_07740.

[Modules complete in this genome]
  Pentose phosphate pathway, non-oxidative phase, fructose-6P => ribose-5P (M00007)
  Phosphate acetyltransferase-acetate kinase pathway, acetyl-CoA => acetate (M00579)
